Organism: Bos taurus
Category: Metabolite Pathway / Metabolic
Propagated by homology from SMP0034749

Description
A triglyceride (TG, triacylglycerol, TAG, or triacylglyceride) is an ester derived from glycerol and three fatty acids. Triglycerides are the main constituents of body fat in humans and other animals, as well as vegetable fat. They are also present in the blood to enable the bidirectional transference of adipose fat and blood glucose from the liver, and are a major component of human skin oils. (Wikipedia) De novo biosynthesis of triglycerides is also known as the phosphatidic acid pathway, and it is mainly associated with the liver and adipose tissue. All membrane-localized enzymes are coloured dark green in the image. First, dihydroxyacetone phosphate (or glycerone phosphate) from glycolysis is used by the cytosolic enzyme glycerol-3-phosphate dehydrogenase [NAD(+)] to synthesize sn-glycerol 3-phosphate. Second, the mitochondrial outer membrane enzyme glycerol-3-phosphate acyltransferase esterifies an acyl-group to the sn-1 position of sn-glycerol 3-phosphate to form 1-acyl-sn-glycerol 3-phosphate (lysophosphatidic acid or LPA). The next three steps are localized to the endoplasmic reticulum membrane. The enzyme 1-acyl-sn-glycerol-3-phosphate acyltransferase converts LPA into phosphatidic acid (1,2-diacyl-sn-glycerol 3-phosphate) by esterifying an acyl-group to the sn-2 position of the glycerol backbone. Next, magnesium-dependent phosphatidate phosphatase catalyzes the conversion of phosphatidic acid into diacylglycerol. Last, the enzyme diacylglycerol O-acyltransferase synthesizes triacylglycerol from diacylglycerol and a fatty acyl-CoA.

Reactions among these elements
1. Dihydroxyacetone phosphate + NADH => Glycerol 3-phosphate + NAD; catalyst: Glycerol-3-phosphate dehydrogenase [NAD(+)], cytoplasmic (GPD1)
2. Eicosadienoyl-CoA + Glycerol 3-phosphate => Coenzyme A + LysoPA(20:2(11Z,14Z)/0:0); catalyst: Glycerol-3-phosphate acyltransferase (GNPAT)
3. LysoPA(20:2(11Z,14Z)/0:0) + Docosanoyl-CoA => Coenzyme A + PA(20:2(11Z,14Z)/22:0); catalyst: 1-Acyl-sn-glycerol-3-phosphate acyltransferase (AGPAT1)
4. PA(20:2(11Z,14Z)/22:0) + Water => DG(20:2(11Z,14Z)/22:0/0:0) + Phosphate; catalyst: Phosphatidate phosphatase
5. DG(20:2(11Z,14Z)/22:0/0:0) + Stearidonoyl-CoA => TG(20:2(11Z,14Z)/22:0/18:4(6Z,9Z,12Z,15Z)) + Coenzyme A; catalyst: Diacylglycerol O-acyltransferase

Proteins
Glycerol-3-phosphate dehydrogenase [NAD(+)], cytoplasmic (GPD1, Q5EA88)

Metabolites
Coenzyme A; DG(20:2(11Z,14Z)/22:0/0:0); Dihydroxyacetone phosphate; Docosanoyl-CoA; Eicosadienoyl-CoA; Glycerol 3-phosphate; Hydrogen Ion; LysoPA(20:2(11Z,14Z)/0:0); NAD; NADH; PA(20:2(11Z,14Z)/22:0); Phosphate; Stearidonoyl-CoA; TG(20:2(11Z,14Z)/22:0/18:4(6Z,9Z,12Z,15Z)); Water

References
PMID 16305752, PMID 16276094, PMID 11860120, PMID 19393038, PMID 11827942, PMID 12077321

Pathway: De Novo Triacylglycerol Biosynthesis TG(20:2(11Z,14Z)/22:0/18:4(6Z,9Z,12Z,15Z)) (SMP0160350)